Nucleotide salvage pathway in Blautia torques ERR2230088
Subsystem of AGORA2 Blautia torques ERR2230088, a genome-scale metabolic model of Blautia torques ERR2230088, version 2.01. It holds 3 reactions and 2 genes.

- Guanine + 5-Phospho-alpha-D-ribose 1-diphosphate → GMP + Diphosphate in the cytosol. Guanine Phosphoribosyltransferase (EC 2.4.2.22, 2.4.2.7, 2.4.2.8), encoded by ERR2230088.contigs.RAST.CDS.790. Rhea 25427; KEGG R01229; MetaNetX MNXR100409.
- Hypoxanthine + 5-Phospho-alpha-D-ribose 1-diphosphate → IMP + Diphosphate in the cytosol. Hypoxanthine Phosphoribosyltransferase (Hypoxanthine) (EC 2.4.2.8), encoded by ERR2230088.contigs.RAST.CDS.790. Rhea 17976; KEGG R01132; MetaNetX MNXR100752.
- 5-Phospho-alpha-D-ribose 1-diphosphate + uracil → Diphosphate + UMP in the cytosol. uracil phosphoribosyltransferase (EC 2.4.2.9), encoded by ERR2230088.contigs.RAST.CDS.729 and unknown gene. KEGG R00966; MetaNetX MNXR105142.